One subsystem of AGORA2 Escherichia coli O104 H4 str 11 4522, a genome-scale metabolic model of Escherichia coli O104 H4 str 11 4522, version 2.01: 7 reactions and 7 genes.

1. CMP-N-acetylneuraminate:alpha-N-acetylneuraminyl-2,3-beta-D-galactoside alpha-2,8-N-acetylneuraminyltransferase
   CMP-N-acetyl-beta-neuraminate(2-) + alpha-N-acetylneuraminosyl-(2->3)-beta-D-galactosyl-(1->4)-beta-D-glucosylceramide(1-) ⇌ CMP + GD3 + proton  (cytosol)
   Genes: WP_000347235.1 or EUIG_RS07270

2. CMP-N-acetylneuraminate:alpha-N-acetylneuraminyl-2,3-beta-D-galactoside alpha-2,8-N-acetylneuraminyltransferase
   alpha-N-Acetylneuraminyl-2,3-beta-D-galactosyl-R + CMP-N-acetyl-beta-neuraminate(2-) ⇌ alpha-N-Acetylneuraminyl-2,8-alpha-N-acetylneuraminyl-2,3-beta-D- galactosyl-R + CMP + proton  (cytosol)
   Genes: EUIG_RS07270 or WP_000347235.1

3. Acylneuraminyl hydrolase
   N-acetylneuraminate + GT1b ⇌ GQ1 + Water  (cytosol)
   Genes: WP_000871517.1

4. Acylneuraminyl hydrolase
   N-acetylneuraminate + D-galactosyl-N-acylsphingosine + proton ⇌ N-Acetylneuraminyl-Galactosylceramide + Water  (cytosol)
   Genes: WP_000871517.1

5. beta-L-galactose-1-phosphate phosphohydrolase
   D-galactopyranose 1-phosphate + Water ⇌ L-Galactose + hydrogenphosphate  (cytosol)
   Genes: WP_001299673.1

6. D-Galactosyl-N-acetyl-D-galactosaminyl-(N-acetylneuraminyl)-D- galactosyl-D-glucosylceramide galactohydrolase
   ganglioside GM1 + Water ⇌ N-Acetyl-D-galactosaminyl-1,4-beta-N-acetylneuraminyl-2,3-alpha-D- galactosyl-1,4-beta-D-glucosylceramide + D-Galactose  (cytosol)
   Genes: EUIG_RS07605

7. UDP-alpha-D-galactose:D-galactosyl-(1->4)-beta-D-glucosyl-R 3-beta-galactosyltransferase
   D-Galactosyl-1,4-beta-D-glucosyl-R + UDP-D-galactose(2-) ⇌ D-Galactosyl-1,3-beta-D-galactosyl-1,4-beta-D-glucosyl-R + proton + UDP  (cytosol)
   Genes: WP_000139667.1 or EUIG_RS08500

Subsystem: N-glycan degradation